Lactobacillus rhamnosus strain Lrh26 (Tjmoutinho/Lactobacillus): Reactions with no subsystem (part 1 of 2)
Organism: Lacticaseibacillus rhamnosus
298 reactions and 232 genes.

- H2O + N-Acyl-L-aspartate <=> L-Aspartate + Carboxylic acid in the cytosol. N-Acyl-L-aspartate amidohydrolase (EC 3.5.1.15), encoded by 47715_._142_._peg_._415.
- H2O + gly-asp-L <=> Glycine + L-Aspartate in the cytosol. aminopeptidase (EC 3.4.13.18), encoded by 47715_._142_._peg_._3007 or (47715_._142_._peg_._1630 or 47715_._142_._peg_._999).
- H2O + Gly-Phe <=> Glycine + L-Phenylalanine in the cytosol. Gly-Phe aminopeptidase (EC 3.4.11.2), encoded by 47715_._142_._peg_._3007 or (47715_._142_._peg_._1630 or 47715_._142_._peg_._999).
- H2O + L-alanylglycine <=> Glycine + L-Alanine in the cytosol. aminopeptidase (EC 3.4.13.18), encoded by 47715_._142_._peg_._3007 or (47715_._142_._peg_._1630 or 47715_._142_._peg_._999).
- H2O + Gly-Tyr <=> Glycine + L-Tyrosine in the cytosol. Gly-Try aminopeptidase (EC 3.4.11.2), encoded by 47715_._142_._peg_._3007 or (47715_._142_._peg_._1630 or 47715_._142_._peg_._999).
- H2O + Gly-Gln <=> Glycine + L-Glutamine in the cytosol. aminopeptidase (EC 3.4.13.18), encoded by 47715_._142_._peg_._3007 or (47715_._142_._peg_._1630 or 47715_._142_._peg_._999).
- H2O + Gly-Cys <=> Glycine + L-Cysteine in the cytosol. Gly-Cys aminopeptidase (EC 3.4.11.2), encoded by 47715_._142_._peg_._3007 or (47715_._142_._peg_._1630 or 47715_._142_._peg_._999).
- H2O + gly-glu-L <=> L-Glutamate + Glycine in the cytosol. methionyl aminopeptidase, encoded by 47715_._142_._peg_._3007 or (47715_._142_._peg_._1630 or 47715_._142_._peg_._999).
- ATP + L-Glutamate + 10-Formyltetrahydrofolate => ADP + Phosphate + H+ + 10-Formyl-THF-L-glutamate in the cytosol. 10-Formyltetrahydrofolate:L-glutamate ligase (ADP-forming) (EC 6.3.2.12, 6.3.2.17), encoded by 47715_._142_._peg_._2108 and 47715_._142_._peg_._2108.
- H2O + ala-L-glu-L <=> L-Glutamate + L-Alanine in the cytosol. methionyl aminopeptidase, encoded by 47715_._142_._peg_._3007 or (47715_._142_._peg_._1630 or 47715_._142_._peg_._999).
- 2-Oxoglutarate + 4-Hydroxy-L-glutamate <=> L-Glutamate + 4-Hydroxy-2-oxoglutarate in the cytosol. 4-Hydroxy-L-glutamate:2-oxoglutarate aminotransferase (EC 2.6.1.23), encoded by 47715_._142_._peg_._1983 or 47715_._142_._peg_._2731.
- ATP + L-Glutamate + H+ <=> ADP + L-Glutamyl 1-phosphate in the cytosol. ATP:L-glutamate 1-phosphotransferase (EC 2.7.2.13), encoded by 47715_._142_._peg_._2974.
- 41.2914 ATP + 0.00793966 NAD + 0.00793966 NADP + 0.00793966 CoA + 0.00793966 FAD + 0.00793966 Pyridoxal phosphate + 0.00793966 S-Adenosyl-L-methionine + 0.261005 L-Glutamate + 0.00793966 Heme + 0.00793966 Mn2+ + 0.409331 Glycine + 0.00793966 Zn2+ + 0.267561 L-Alanine + 0.0424026 GTP + 0.323695 L-Lysine + 0.148326 L-Aspartate + 0.00793966 GSH + 0.00793966 Sulfate + 0.193398 L-Arginine + 0.0261242 CTP + 0.261005 L-Glutamine + 0.216753 L-Serine + 0.00793966 TPP + 0.00793966 Cu2+ + 0.113498 L-Methionine + 0.0282247 UTP + 0.00793966 Ca2+ + 0.0544956 L-Tryptophan + 0.176189 L-Phenylalanine + 41.257 H+ + 0.11104 L-Tyrosine + 0.056954 L-Cysteine + 0.00793966 Tetrahydrofolate + 0.00793966 Cl- + 0.34746 L-Leucine + 0.0143428 dATP + 0.00793966 Putrescine + 0.0819482 L-Histidine + 0.161028 L-Proline + 0.148326 L-Asparagine + 0.00793966 Co2+ + 0.307716 L-Valine + 0.186842 L-Threonine + 0.00793966 Calomide + 0.00793966 10-Formyltetrahydrofolate + 0.00793966 K+ + 0.00793966 Riboflavin + 0.0125315 dGTP + 0.00793966 Mg + 0.00793966 Spermidine + 0.270429 L-Isoleucine + 0.00793966 5-Methyltetrahydrofolate + 0.0125315 dCTP + 0.0143428 TTP + 0.00793966 Siroheme + 0.00180606 Bactoprenyl diphosphate + 0.00793966 Fe2+ + 0.00793966 fe3 + 0.00180606 tcam + 0.00793966 ACP + 0.00793966 2-Demethylmenaquinone 8 + 0.00793966 Menaquinone 8 + 0.00858713 phosphatidylethanolamine dioctadecanoyl + 0.00858713 Phosphatidylglycerol dioctadecanoyl + 0.00793966 Ubiquinone-8 + 0.00180606 Peptidoglycan polymer (n subunits) + 0.00180606 glycerol teichoic acid (n=45), linked, unsubstituted + 0.00180606 glycerol teichoic acid (n=45), linked, D-ala substituted + 0.00180606 glycerol teichoic acid (n=45), linked, glucose substituted + 0.00858713 Diisoheptadecanoylphosphatidylethanolamine + 0.00858713 Dianteisoheptadecanoylphosphatidylethanolamine + 0.00858713 Diisoheptadecanoylphosphatidylglycerol + 0.00858713 Dianteisoheptadecanoylphosphatidylglycerol + 0.00180606 Stearoyllipoteichoic acid (n=24), linked, unsubstituted + 0.00180606 Isoheptadecanoyllipoteichoic acid (n=24), linked, unsubstituted + 0.00180606 Anteisoheptadecanoyllipoteichoic acid (n=24), linked, unsubstituted + 0.00180606 Stearoyllipoteichoic acid (n=24), linked, glucose substituted + 0.00180606 Isoheptadecanoyllipoteichoic acid (n=24), linked, glucose substituted + 0.00180606 Anteisoheptadecanoyllipoteichoic acid (n=24), linked, glucose substituted + 0.00180606 Stearoyllipoteichoic acid (n=24), linked, N-acetyl-D-glucosamine + 0.00180606 Isoheptadecanoyllipoteichoic acid (n=24), linked, N-acetyl-D-glucosamine + 0.00180606 Anteisoheptadecanoyllipoteichoic acid (n=24), linked, N-acetyl-D-glucosamine + 0.00180606 Stearoyllipoteichoic acid (n=24), linked, D-alanine substituted + 0.00180606 Isoheptadecanoyllipoteichoic acid (n=24), linked, D-alanine substituted + 0.00180606 Anteisoheptadecanoyllipoteichoic acid (n=24), linked, D-alanine substituted + 0.00858713 Stearoylcardiolipin (B. subtilis) + 0.00858713 Isoheptadecanoylcardiolipin (B. subtilis) + 0.00858713 Anteisoheptadecanoylcardiolipin (B. subtilis) + Protein biosynthesis + DNA replication + RNA transcription => 45.354 H2O + 41.257 ADP + 41.2491 Phosphate + 0.184895 PPi + 0.00793966 Dimethylbenzimidazole + 0.00793966 Cobinamide + Biomass + 0.00793966 apo-ACP + 0.00722423 Peptidoglycan polymer (n-1 subunits) in the cytosol. GramPositiveBiomass auto biomass, no gene assigned.
- Undecaprenyl-diphospho-N-acetylmuramoyl--N-acetylglucosamine-L-ala-D-glu-meso-2-6-diaminopimeloyl-D-ala-D-ala + Peptidoglycan polymer (n-1 subunits) <=> Bactoprenyl diphosphate + Peptidoglycan polymer (n subunits) in the cytosol. Peptidoglycan subunit synthesis, encoded by 47715_._142_._peg_._1425 or 47715_._142_._peg_._2550 or 47715_._142_._peg_._2726.
- Prenol-45n teichoic acid + Peptidoglycan polymer (n-1 subunits) => H+ + Undecaprenylphosphate + glycerol teichoic acid (n=45), linked, unsubstituted in the cytosol. Teichoic acid (unsubstituted) export (EC 3.6.3.40), no gene assigned.
- Prenol-45n teichoic acid-glucose substituted + Peptidoglycan polymer (n-1 subunits) => H+ + Undecaprenylphosphate + glycerol teichoic acid (n=45), linked, glucose substituted in the cytosol. Teichoic acid (glucose substituted) export (EC 3.6.3.40), no gene assigned.
- Prenol-45n teichoic acid-alanine substituted + Peptidoglycan polymer (n-1 subunits) => H+ + Undecaprenylphosphate + glycerol teichoic acid (n=45), linked, D-ala substituted in the cytosol. Teichoic acid (D-alanine substituted) export (EC 3.6.3.40), no gene assigned.
- H2O + ala-L-Thr-L <=> L-Alanine + L-Threonine in the cytosol. methionyl aminopeptidase, encoded by 47715_._142_._peg_._3007 or (47715_._142_._peg_._1630 or 47715_._142_._peg_._999).
- H2O + Ala-Gln <=> L-Alanine + L-Glutamine in the cytosol. aminopeptidase (EC 3.4.13.18), encoded by 47715_._142_._peg_._3007 or (47715_._142_._peg_._1630 or 47715_._142_._peg_._999).
- H2O + ala-L-asp-L <=> L-Alanine + L-Aspartate in the cytosol. aminopeptidase (EC 3.4.13.18), encoded by 47715_._142_._peg_._3007 or (47715_._142_._peg_._1630 or 47715_._142_._peg_._999).
- H2O + Ala-His <=> L-Alanine + L-Histidine in the cytosol. aminopeptidase (EC 3.4.13.18), encoded by 47715_._142_._peg_._3007 or (47715_._142_._peg_._1630 or 47715_._142_._peg_._999).
- H2O + H+ + met-L-ala-L <=> L-Alanine + L-Methionine in the cytosol. methionyl aminopeptidase, encoded by 47715_._142_._peg_._3007 or (47715_._142_._peg_._1630 or 47715_._142_._peg_._999).
- H2O + Gly-Met <=> Glycine + L-Methionine in the cytosol. aminopeptidase (EC 3.4.13.18), encoded by 47715_._142_._peg_._3007 or (47715_._142_._peg_._1630 or 47715_._142_._peg_._999).
- H2O + Gly-Leu <=> Glycine + L-Leucine in the cytosol. Gly-Leu aminopeptidase (EC 3.4.11.2), encoded by 47715_._142_._peg_._3007 or (47715_._142_._peg_._1630 or 47715_._142_._peg_._999).
- H2O + Glycodeoxycholate <=> Glycine + Deoxycholate in the cytosol. Glycodeoxycholate amidohydrolase (EC 3.5.1.24), encoded by 47715_._142_._peg_._1692.
- H2O + gly-asn-L <=> Glycine + L-Asparagine in the cytosol. methionyl aminopeptidase, encoded by 47715_._142_._peg_._3007 or (47715_._142_._peg_._1630 or 47715_._142_._peg_._999).
- H2O + Taurodeoxycholate <=> Taurine + Deoxycholate in the cytosol. Taurodeoxycholate amidohydrolase (EC 3.5.1.24), encoded by 47715_._142_._peg_._1692.
- H2O + H+ + N(alpha)-Benzyloxycarbonyl-L-leucine <=> CO2 + L-Leucine + Phenylcarbinol in the cytosol. N(alpha)-Benzyloxycarbonyl-L-leucine urethanehydrolase (EC 3.5.1.64), encoded by 47715_._142_._peg_._2885.
- H2O + 2 NAD + L-Histidinol <=> 2 NADH + 3 H+ + L-Histidine in the cytosol. L-Histidinol:NAD+ oxidoreductase (EC 1.1.1.23), encoded by 47715_._142_._peg_._568.
- ATP + L-Tyrosine + L-Cysteine + 1-deoxy-D-xylulose5-phosphate => H2O + CO2 + PPi + AMP + L-Alanine + 2 H+ + 4-Methyl-5--2-phosphoethyl-thiazole + 4-Hydroxy-benzylalcohol in the cytosol. thiazole phosphate synthesis, encoded by 47715_._142_._peg_._3042 or 47715_._142_._peg_._716.
- H2O + O-Acylcarnitine <=> Carboxylic acid + H+ + Carnitine in the cytosol. O-Acylcarnitine acylhydrolase (EC 3.1.1.28), encoded by 47715_._142_._peg_._1196.
- H2O + Acyl-CoA <=> CoA + Carboxylic acid + 2 H+ in the cytosol. Acyl-CoA hydrolase (EC 3.1.2.18, 3.1.2.19, 3.1.2.20), encoded by 47715_._142_._peg_._2042.
- 24 UDP-glucose + Palmitoyllipoteichoic acid (n=24), linked, unsubstituted <=> 24 UDP + Palmitoyllipoteichoic acid (n=24), linked, glucose substituted in the cytosol. palmitoyl-lipoteichoic acid synthesis (n=24), linked, glucose substituted (EC 2.4.1.52), encoded by 47715_._142_._peg_._1788 or 47715_._142_._peg_._1789 or 47715_._142_._peg_._1980 or 47715_._142_._peg_._1981 or 47715_._142_._peg_._2501 or 47715_._142_._peg_._2502.
- ATP + CoA + fa6 => PPi + AMP + fa6coa in the cytosol. FACOAL160(ISO) (EC 6.2.1.3), encoded by 47715_._142_._peg_._2293.
- CoA + 2 H+ + 14-methyl-pentadecanoyl-ACP <=> fa6coa + ACP in the cytosol. 14-methyl-pentadecanoyl-ACP:[acyl-carrier-protein] transferase (EC 2.3.1.0), encoded by 47715_._142_._peg_._963.
- CoA + Myristoyl-ACP <=> Myristoyl-CoA + ACP in the cytosol. [Acyl-carrier-protein] acetyltransferase, encoded by 47715_._142_._peg_._963.
- CoA + H+ + Octodecanoyl-ACP <=> strcoa + ACP in the cytosol. stearyl-ACP:[acyl-carrier-protein] transferase (EC 2.3.1.3), encoded by 47715_._142_._peg_._963.
- CoA + 2 H+ + 13-methyl-tetra-decanoyl-ACP <=> fa3coa + ACP in the cytosol. 13-methyl-tetra-decanoyl-ACP:[acyl-carrier-protein] transferase (EC 2.3.1.0), encoded by 47715_._142_._peg_._963.
- 2-Methylbutyryl-CoA + ACP <=> CoA + H+ + 2-methylbutyryl-ACP in the cytosol. 2-methylbutanoyl-CoA:[acyl-carrier-protein] transferase (EC 2.3.1.0), encoded by 47715_._142_._peg_._963.
- Malonyl-acyl-carrierprotein- + 2-methylbutyryl-ACP => CO2 + ACP + 4-methyl-3-oxo-hexanoyl-ACP in the cytosol. 4-methyl-3-oxo-hexanoyl-ACP:malonyl-[acyl-carrier-protein] C-acyltransferase (decarboxylating) (EC 2.3.1.0), encoded by 47715_._142_._peg_._961 and 47715_._142_._peg_._966.
- Isobutyryl-CoA + ACP <=> CoA + H+ + isobutyryl-ACP in the cytosol. 2-methylpropionyl-CoA:[acyl-carrier-protein] transferase (EC 2.3.1.0), encoded by 47715_._142_._peg_._963.
- Malonyl-acyl-carrierprotein- + isobutyryl-ACP => CO2 + ACP + 4-methyl-3-oxo-pentanoyl-ACP in the cytosol. 2-methylpropionyl-ACP:malonyl-[acyl-carrier-protein] C-acyltransferase (decarboxylating) (EC 2.3.1.0), encoded by 47715_._142_._peg_._961 and 47715_._142_._peg_._966.
- CoA + 2 H+ + 14-methyl-hexa-decanoyl-ACP <=> fa12coa + ACP in the cytosol. 14-methyl-hexa-decanoyl-ACP:[acyl-carrier-protein] transferase (EC 2.3.1.0), encoded by 47715_._142_._peg_._963.
- fa12coa + 1-anteisoheptadecanoyl-sn-glycerol 3-phosphate => CoA + H+ + 1,2-dianteisoheptadecanoyl-sn-glycerol 3-phosphate in the cytosol. anteisoheptadecanoyl-1-acylglycerol-3-phosphate O-acyltransferase (EC 2.3.1.51), no gene assigned.
- ATP + 1,2-Dianteisoheptadecanoyl-sn-glycerol <=> ADP + 1,2-dianteisoheptadecanoyl-sn-glycerol 3-phosphate in the cytosol. anteisoheptadecanoyl-Diacylglycerol kinase (EC 2.7.1.107), encoded by 47715_._142_._peg_._1823.
- CTP + 1,2-dianteisoheptadecanoyl-sn-glycerol 3-phosphate <=> PPi + H+ + CDP-1,2-dianteisoheptadecanoylglycerol in the cytosol. anteisoheptadecanoyl-phosphatidate cytidylyltransferase (EC 2.7.7.41), encoded by 47715_._142_._peg_._1068.
- Glycerol-3-phosphate + CDP-1,2-dianteisoheptadecanoylglycerol <=> CMP + Dianteisoheptadecanoylphosphatidylglycerophosphate in the cytosol. anteisoheptadecanoyl-CDPdiacylglycerol:sn-glycerol-3-phosphate 3-phosphatidyltransferase (EC 2.7.8.5), encoded by 47715_._142_._peg_._1180.
- H2O + Dianteisoheptadecanoylphosphatidylglycerophosphate => Phosphate + H+ + Dianteisoheptadecanoylphosphatidylglycerol in the cytosol. anteisoheptadecanoyl-Phosphatidylglycerophosphate phosphohydrolase (EC 3.1.3.27), no gene assigned.
- 2 Dianteisoheptadecanoylphosphatidylglycerol => Glycerol + Anteisoheptadecanoylcardiolipin (B. subtilis) in the cytosol. anteisoheptadecanoyl-cardiolipin synthase, no gene assigned.
- H2O + Glycerophosphoglycerol <=> H+ + Glycerol-3-phosphate + Glycerol in the cytosol. Glycerophosphodiester phosphodiesterase (Glycerophosphoglycerol) (EC 3.1.4.46), encoded by 47715_._142_._peg_._1432 or 47715_._142_._peg_._2555 or 47715_._142_._peg_._417.
- Glycerol-3-phosphate + CDP-1,2-diisopentadecanoylglycerol <=> CMP + Diisopentadecanoylphosphatidylglycerophosphate in the cytosol. isopentadecanoyl-CDPdiacylglycerol:sn-glycerol-3-phosphate 3-phosphatidyltransferase (EC 2.7.8.5), encoded by 47715_._142_._peg_._1180.
- Glycerol-3-phosphate + CDP-1,2-dianteisopentadecanoylglycerol <=> CMP + Dianteisopentadecanoylphosphatidylglycerophosphate in the cytosol. anteisopentadecanoyl-CDPdiacylglycerol:sn-glycerol-3-phosphate 3-phosphatidyltransferase (EC 2.7.8.5), encoded by 47715_._142_._peg_._1180.
- Glycerol-3-phosphate + CDP-1,2-dihexadecanoylglycerol <=> CMP + Phosphatidylglycerophosphate dihexadecanoyl in the cytosol. Phosphatidylglycerol synthase (n-C16:0) (EC 2.7.8.5), encoded by 47715_._142_._peg_._1180.
- Glycerol-3-phosphate + CDP-1,2-dioctadec-11-enoylglycerol <=> CMP + Phosphatidylglycerophosphate dioctadec-11-enoyl in the cytosol. Phosphatidylglycerol synthase (n-C18:1) (EC 2.7.8.5), encoded by 47715_._142_._peg_._1180.
- Glycerol-3-phosphate + CDP-1,2-diisohexadecanoylglycerol <=> CMP + Diisohexadecanoylphosphatidylglycerophosphate in the cytosol. isohexadecanoyl-CDPdiacylglycerol:sn-glycerol-3-phosphate 3-phosphatidyltransferase (EC 2.7.8.5), encoded by 47715_._142_._peg_._1180.
- Glycerol-3-phosphate + Menaquinone 8 => Glycerone-phosphate + Menaquinol 8 in the cytosol. glycerol-3-phosphate dehydrogenase (menaquinone-8) (EC 1.1.99.5), encoded by 47715_._142_._peg_._1514.
- Glycerol-3-phosphate + CDP-1,2-dioctadecanoylglycerol <=> CMP + Phosphatidylglycerophosphate dioctadecanoyl in the cytosol. Phosphatidylglycerol synthase (n-C18:0) (EC 2.7.8.5), encoded by 47715_._142_._peg_._1180.
- Glycerol-3-phosphate + CDP-1,2-ditetradec-7-enoylglycerol <=> CMP + Phosphatidylglycerophosphate ditetradec-7-enoyl in the cytosol. Phosphatidylglycerol synthase (n-C14:1) (EC 2.7.8.5), encoded by 47715_._142_._peg_._1180.
- Glycerol-3-phosphate + CDP-1,2-ditetradecanoylglycerol <=> CMP + Phosphatidylglycerophosphate ditetradecanoyl in the cytosol. Phosphatidylglycerol synthase (n-C14:0) (EC 2.7.8.5), encoded by 47715_._142_._peg_._1180.
- Glycerol-3-phosphate + CDP-1,2-diisoheptadecanoylglycerol <=> CMP + Diisoheptadecanoylphosphatidylglycerophosphate in the cytosol. isoheptadecanoyl-CDPdiacylglycerol:sn-glycerol-3-phosphate 3-phosphatidyltransferase (EC 2.7.8.5), encoded by 47715_._142_._peg_._1180.
- H2O + Diisoheptadecanoylphosphatidylglycerophosphate => Phosphate + H+ + Diisoheptadecanoylphosphatidylglycerol in the cytosol. isoheptadecanoyl-Phosphatidylglycerophosphate phosphohydrolase (EC 3.1.3.27), no gene assigned.
- 2 Diisoheptadecanoylphosphatidylglycerol => Glycerol + Isoheptadecanoylcardiolipin (B. subtilis) in the cytosol. isoheptadecanoyl-cardiolipin synthase, no gene assigned.
- Glycerol-3-phosphate + CDP-1,2-diisotetradecanoylglycerol <=> CMP + Diisotetradecanoylphosphatidylglycerophosphate in the cytosol. isotetradecanoyl-CDPdiacylglycerol:sn-glycerol-3-phosphate 3-phosphatidyltransferase (EC 2.7.8.5), encoded by 47715_._142_._peg_._1180.
- Glycerol-3-phosphate + CDP-1,2-didodecanoylglycerol <=> CMP + Phosphatidylglycerophosphate didodecanoyl in the cytosol. Phosphatidylglycerol synthase (n-C12:0) (EC 2.7.8.5), encoded by 47715_._142_._peg_._1180.
- Glycerol-3-phosphate + CDP-1,2-dihexadec-9-enoylglycerol <=> CMP + Phosphatidylglycerophosphate dihexadec-9-enoyl in the cytosol. Phosphatidylglycerol synthase (n-C16:1) (EC 2.7.8.5), encoded by 47715_._142_._peg_._1180.
- Glycerol-3-phosphate + fa12coa => CoA + 1-anteisoheptadecanoyl-sn-glycerol 3-phosphate in the cytosol. anteisoheptadecanoyl-glycerol-3-phosphate O-acyltransferase (EC 2.3.1.15), no gene assigned.
- 2 H+ + Glycerol-3-phosphate + ocdca => H2O + 2-octadecanoyl-sn-glycerol 3-phosphate in the cytosol. Lysophospholipase L2 (2-acylglycerophosphotidate, n-C18:0) (EC 3.1.1.5), no gene assigned.
- H+ + ocdca + 2-octadecanoyl-sn-glycerol 3-phosphate => H2O + 1,2-dioctadecanoyl-sn-glycerol 3-phosphate in the cytosol. Phospholipase A1 (phosphatidate, n-C18:0) (periplasm) (EC 3.1.1.32), no gene assigned.
- CTP + 1,2-dioctadecanoyl-sn-glycerol 3-phosphate <=> PPi + H+ + CDP-1,2-dioctadecanoylglycerol in the cytosol. CDP-diacylglycerol synthetase (n-C18:0) (EC 2.7.7.41), encoded by 47715_._142_._peg_._1068.
- ATP + 1,2-Diacyl-sn-glycerol dioctadecanoyl <=> ADP + 1,2-dioctadecanoyl-sn-glycerol 3-phosphate in the cytosol. diacylglycerol kinase (n-C18:0) (EC 2.7.1.107), encoded by 47715_._142_._peg_._1823.
- Glycerol-3-phosphate + fa11coa => CoA + 1-isoheptadecanoyl-sn-glycerol 3-phosphate in the cytosol. isoheptadecanoyl-glycerol-3-phosphate O-acyltransferase (EC 2.3.1.15), no gene assigned.
- fa11coa + 1-isoheptadecanoyl-sn-glycerol 3-phosphate => CoA + H+ + 1,2-diisoheptadecanoyl-sn-glycerol 3-phosphate in the cytosol. isoheptadecanoyl-1-acylglycerol-3-phosphate O-acyltransferase (EC 2.3.1.51), no gene assigned.
- ATP + 1,2-Diisoheptadecanoyl-sn-glycerol <=> ADP + 1,2-diisoheptadecanoyl-sn-glycerol 3-phosphate in the cytosol. isoheptadecanoyl-Diacylglycerol kinase (EC 2.7.1.107), encoded by 47715_._142_._peg_._1823.
- CTP + 1,2-diisoheptadecanoyl-sn-glycerol 3-phosphate <=> PPi + H+ + CDP-1,2-diisoheptadecanoylglycerol in the cytosol. isoheptadecanoyl-phosphatidate cytidylyltransferase (EC 2.7.7.41), encoded by 47715_._142_._peg_._1068.
- L-Serine + CDP-1,2-diisoheptadecanoylglycerol => CMP + 2 H+ + Diisoheptadecanoylphosphatidylserine in the cytosol. isoheptadecanoyl-CDPdiacylglycerol-serine O-phosphatidyltransferase (EC 2.7.8.8), no gene assigned.
- 2 H+ + Diisoheptadecanoylphosphatidylserine => CO2 + Diisoheptadecanoylphosphatidylethanolamine in the cytosol. isoheptadecanoyl-phosphatidylserine decarboxylase (EC 4.1.1.65), no gene assigned.
- L-Serine + CDP-1,2-dianteisoheptadecanoylglycerol => CMP + 2 H+ + Dianteisoheptadecanoylphosphatidylserine in the cytosol. anteisoheptadecanoyl-CDPdiacylglycerol-serine O-phosphatidyltransferase (EC 2.7.8.8), no gene assigned.
- 2 H+ + Dianteisoheptadecanoylphosphatidylserine => CO2 + Dianteisoheptadecanoylphosphatidylethanolamine in the cytosol. anteisoheptadecanoyl-phosphatidylserine decarboxylase (EC 4.1.1.65), no gene assigned.
- CoA + 2 H+ + 12-methyl-tetra-decanoyl-ACP <=> fa4coa + ACP in the cytosol. 12-methyl-tetra-decanoyl-ACP:[acyl-carrier-protein] transferase (EC 2.3.1.0), encoded by 47715_._142_._peg_._963.
- CoA + 2 H+ + 12-methyl-tridecanoyl-ACP <=> fa1coa + ACP in the cytosol. 12-methyl-tridecanoyl-ACP:[acyl-carrier-protein] transferase (EC 2.3.1.0), encoded by 47715_._142_._peg_._963.
- CoA + 2 H+ + 15-methyl-hexa-decanoyl-ACP <=> fa11coa + ACP in the cytosol. 15-methyl-hexa-decanoyl-ACP:[acyl-carrier-protein] transferase (EC 2.3.1.0), encoded by 47715_._142_._peg_._963.
- Isovaleryl-CoA + ACP <=> CoA + H+ + isovaleryl-ACP in the cytosol. 3-methylbutanoyl-CoA:[acyl-carrier-protein] transferase (EC 2.3.1.0), encoded by 47715_._142_._peg_._963.
- Malonyl-acyl-carrierprotein- + isovaleryl-ACP => CO2 + ACP + 5-methyl-3-oxo-hexanoyl-ACP in the cytosol. 3-methylbutanoyl-ACP:malonyl-[acyl-carrier-protein] C-acyltransferase (decarboxylating) (EC 2.3.1.0), encoded by 47715_._142_._peg_._961 and 47715_._142_._peg_._966.
- NADPH + H+ + 5-methyl-3-oxo-hexanoyl-ACP => NADP + 5-methyl-3-hydroxy-hexanoyl-ACP in the cytosol. 5-methyl-3-oxo-hexanoyl-ACP:NADP+ oxidoreductase (EC 1.1.1.0), no gene assigned.
- 5-methyl-3-hydroxy-hexanoyl-ACP => H2O + 5-methyl-trans-hex-2-enoyl-ACP in the cytosol. 5-methyl-3-hydroxy-hexanoyl-ACP hydro-lyase (EC 4.2.1.0), no gene assigned.
- NADPH + H+ + 5-methyl-trans-hex-2-enoyl-ACP => NADP + 5-methyl-hexanoyl-ACP in the cytosol. 5-methyl-trans-hex-2-enoyl-ACP:NADP+ oxidoreductase (A-specific) (EC 1.3.1.0), no gene assigned.
- Malonyl-acyl-carrierprotein- + 5-methyl-hexanoyl-ACP => CO2 + ACP + 7-methyl-3-oxo-octanoyl-ACP in the cytosol. 5-methyl-hexanoyl-ACP:malonyl-[acyl-carrier-protein] C-acyltransferase (decarboxylating) (EC 2.3.1.0), encoded by 47715_._142_._peg_._961 and 47715_._142_._peg_._966.
- NADPH + H+ + 7-methyl-3-oxo-octanoyl-ACP => NADP + 7-methyl-3-hydroxy-octanoyl-ACP in the cytosol. 7-methyl-3-oxo-octanoyl-ACP:NADP+ oxidoreductase (EC 1.1.1.0), no gene assigned.
- 7-methyl-3-hydroxy-octanoyl-ACP => H2O + 7-methyl-trans-oct-2-enoyl-ACP in the cytosol. 7-methyl-3-hydroxy-octanoyl-ACP hydro-lyase (EC 4.2.1.0), no gene assigned.
- NADPH + H+ + 7-methyl-trans-oct-2-enoyl-ACP => NADP + 7-methyl-octanoyl-ACP in the cytosol. 7-methyl-trans-oct-2-enoyl-ACP:NADP+ oxidoreductase (A-specific) (EC 1.3.1.0), no gene assigned.
- Malonyl-acyl-carrierprotein- + 7-methyl-octanoyl-ACP => CO2 + ACP + 9-methyl-3-oxo-decanoyl-ACP in the cytosol. 7-methyl-octanoyl-ACP:malonyl-[acyl-carrier-protein] C-acyltransferase (decarboxylating) (EC 2.3.1.0), encoded by 47715_._142_._peg_._961 and 47715_._142_._peg_._966.
- NADPH + H+ + 9-methyl-3-oxo-decanoyl-ACP => NADP + 9-methyl-3-hydroxy-decanoyl-ACP in the cytosol. 9-methyl-3-oxo-decanoyl-ACP:NADP+ oxidoreductase (EC 1.1.1.0), no gene assigned.
- 9-methyl-3-hydroxy-decanoyl-ACP => H2O + 9-methyl-trans-dec-2-enoyl-ACP in the cytosol. 9-methyl-3-hydroxy-decanoyl-ACP hydro-lyase (EC 4.2.1.0), no gene assigned.
- NADPH + H+ + 9-methyl-trans-dec-2-enoyl-ACP => NADP + 9-methyl-decanoyl-ACP in the cytosol. 9-methyl-trans-dec-2-enoyl-ACP:NADP+ oxidoreductase (A-specific) (EC 1.3.1.0), no gene assigned.
- Malonyl-acyl-carrierprotein- + 9-methyl-decanoyl-ACP => CO2 + ACP + 11-methyl-3-oxo-dodecanoyl-ACP in the cytosol. 9-methyl-decanoyl-ACP:malonyl-[acyl-carrier-protein] C-acyltransferase (decarboxylating) (EC 2.3.1.0), encoded by 47715_._142_._peg_._961 and 47715_._142_._peg_._966.
- NADPH + H+ + 11-methyl-3-oxo-dodecanoyl-ACP => NADP + 11-methyl-3-hydroxy-dodecanoyl-ACP in the cytosol. 11-methyl-3-oxo-dodecanoyl-ACP:NADP+ oxidoreductase (EC 1.1.1.0), no gene assigned.
- 11-methyl-3-hydroxy-dodecanoyl-ACP => H2O + 11-methyl-trans-dodec-2-enoyl-ACP in the cytosol. 11-methyl-3-hydroxy-dodecanoyl-ACP hydro-lyase (EC 4.2.1.0), no gene assigned.
- NADPH + H+ + 11-methyl-trans-dodec-2-enoyl-ACP => NADP + 11-methyl-dodecanoyl-ACP in the cytosol. 11-methyl-trans-dodec-2-enoyl-ACP:NADP+ oxidoreductase (A-specific) (EC 1.3.1.0), no gene assigned.
- Malonyl-acyl-carrierprotein- + 11-methyl-dodecanoyl-ACP => CO2 + ACP + 13-methyl-3-oxo-tetra-decanoyl-ACP in the cytosol. 11-methyl-dodecanoyl-ACP:malonyl-[acyl-carrier-protein] C-acyltransferase (decarboxylating) (EC 2.3.1.0), encoded by 47715_._142_._peg_._961 and 47715_._142_._peg_._966.
- NADPH + H+ + 13-methyl-3-oxo-tetra-decanoyl-ACP => NADP + 13-methyl-3-hydroxy-tetra-decanoyl-ACP in the cytosol. 13-methyl-3-oxo-tetra-decanoyl-ACP:NADP+ oxidoreductase (EC 1.1.1.0), no gene assigned.
- 13-methyl-3-hydroxy-tetra-decanoyl-ACP => H2O + 13-methyl-trans-tetra-dec-2-enoyl-ACP in the cytosol. 13-methyl-3-hydroxy-tetra-decanoyl-ACP hydro-lyase (EC 4.2.1.0), no gene assigned.
- NADPH + H+ + 13-methyl-trans-tetra-dec-2-enoyl-ACP => NADP + 13-methyl-tetra-decanoyl-ACP in the cytosol. 13-methyl-trans-tetra-dec-2-enoyl-ACP:NADP+ oxidoreductase (A-specific) (EC 1.3.1.0), no gene assigned.
- Malonyl-acyl-carrierprotein- + 13-methyl-tetra-decanoyl-ACP => CO2 + ACP + 15-methyl-3-oxo-hexa-decanoyl-ACP in the cytosol. 13-methyl-tetra-decanoyl-ACP:malonyl-[acyl-carrier-protein] C-acyltransferase (decarboxylating) (EC 2.3.1.0), encoded by 47715_._142_._peg_._961 and 47715_._142_._peg_._966.
- NADPH + H+ + 15-methyl-3-oxo-hexa-decanoyl-ACP => NADP + 15-methyl-3-hydroxy-hexa-decanoyl-ACP in the cytosol. 15-methyl-3-oxo-hexa-decanoyl-ACP:NADP+ oxidoreductase (EC 1.1.1.0), no gene assigned.
- 15-methyl-3-hydroxy-hexa-decanoyl-ACP => H2O + 15-methyl-trans-hexa-dec-2-enoyl-ACP in the cytosol. 15-methyl-3-hydroxy-hexa-decanoyl-ACP hydro-lyase (EC 4.2.1.0), no gene assigned.
- NADPH + H+ + 15-methyl-trans-hexa-dec-2-enoyl-ACP => NADP + 15-methyl-hexa-decanoyl-ACP in the cytosol. 15-methyl-trans-hexa-dec-2-enoyl-ACP:NADP+ oxidoreductase (A-specific) (EC 1.3.1.0), no gene assigned.
- NADPH + H+ + 4-methyl-3-oxo-hexanoyl-ACP => NADP + 4-methyl-3-hydroxy-hexanoyl-ACP in the cytosol. 4-methyl-3-oxo-hexanoyl-ACP:NADP+ oxidoreductase (EC 1.1.1.0), no gene assigned.
- 4-methyl-3-hydroxy-hexanoyl-ACP => H2O + 4-methyl-trans-hex-2-enoyl-ACP in the cytosol. 4-methyl-3-hydroxy-hexanoyl-ACP hydro-lyase (EC 4.2.1.0), no gene assigned.
- NADPH + H+ + 4-methyl-trans-hex-2-enoyl-ACP => NADP + 4-methyl-hexanoyl-ACP in the cytosol. 4-methyl-trans-hex-2-enoyl-ACP:NADP+ oxidoreductase (A-specific) (EC 1.3.1.0), no gene assigned.
- Malonyl-acyl-carrierprotein- + 4-methyl-hexanoyl-ACP => CO2 + ACP + 6-methyl-3-oxo-octanoyl-ACP in the cytosol. 4-methyl-hexanoyl-ACP:malonyl-[acyl-carrier-protein] C-acyltransferase (decarboxylating) (EC 2.3.1.0), encoded by 47715_._142_._peg_._961 and 47715_._142_._peg_._966.
- NADPH + H+ + 6-methyl-3-oxo-octanoyl-ACP => NADP + 6-methyl-3-hydroxy-octanoyl-ACP in the cytosol. 6-methyl-3-oxo-octanoyl-ACP:NADP+ oxidoreductase (EC 1.1.1.0), no gene assigned.
- 6-methyl-3-hydroxy-octanoyl-ACP => H2O + 6-methyl-trans-oct-2-enoyl-ACP in the cytosol. 6-methyl-3-hydroxy-octanoyl-ACP hydro-lyase (EC 4.2.1.0), no gene assigned.
- NADPH + H+ + 6-methyl-trans-oct-2-enoyl-ACP => NADP + 6-methyl-octanoyl-ACP in the cytosol. 6-methyl-trans-oct-2-enoyl-ACP:NADP+ oxidoreductase (A-specific) (EC 1.3.1.0), no gene assigned.
- Malonyl-acyl-carrierprotein- + 6-methyl-octanoyl-ACP => CO2 + ACP + 8-methyl-3-oxo-decanoyl-ACP in the cytosol. 6-methyl-octanoyl-ACP:malonyl-[acyl-carrier-protein] C-acyltransferase (decarboxylating) (EC 2.3.1.0), encoded by 47715_._142_._peg_._961 and 47715_._142_._peg_._966.
- NADPH + H+ + 8-methyl-3-oxo-decanoyl-ACP => NADP + 8-methyl-3-hydroxy-decanoyl-ACP in the cytosol. 8-methyl-3-oxo-decanoyl-ACP:NADP+ oxidoreductase (EC 1.1.1.0), no gene assigned.
- 8-methyl-3-hydroxy-decanoyl-ACP => H2O + 8-methyl-trans-dec-2-enoyl-ACP in the cytosol. 8-methyl-3-hydroxy-decanoyl-ACP hydro-lyase (EC 4.2.1.0), no gene assigned.
- NADPH + H+ + 8-methyl-trans-dec-2-enoyl-ACP => NADP + 8-methyl-decanoyl-ACP in the cytosol. 8-methyl-trans-dec-2-enoyl-ACP:NADP+ oxidoreductase (A-specific) (EC 1.3.1.0), no gene assigned.
- Malonyl-acyl-carrierprotein- + 8-methyl-decanoyl-ACP => CO2 + ACP + 10-methyl-3-oxo-dodecanoyl-ACP in the cytosol. 8-methyl-decanoyl-ACP:malonyl-[acyl-carrier-protein] C-acyltransferase (decarboxylating) (EC 2.3.1.0), encoded by 47715_._142_._peg_._961 and 47715_._142_._peg_._966.
- NADPH + H+ + 10-methyl-3-oxo-dodecanoyl-ACP => NADP + 10-methyl-3-hydroxy-dodecanoyl-ACP in the cytosol. 10-methyl-3-oxo-dodecanoyl-ACP:NADP+ oxidoreductase (EC 1.1.1.0), no gene assigned.
- 10-methyl-3-hydroxy-dodecanoyl-ACP => H2O + 10-methyl-trans-dodec-2-enoyl-ACP in the cytosol. 10-methyl-3-hydroxy-dodecanoyl-ACP hydro-lyase (EC 4.2.1.0), no gene assigned.
- NADPH + H+ + 10-methyl-trans-dodec-2-enoyl-ACP => NADP + 10-methyl-dodecanoyl-ACP in the cytosol. 10-methyl-trans-dodec-2-enoyl-ACP:NADP+ oxidoreductase (A-specific) (EC 1.3.1.0), no gene assigned.
- Malonyl-acyl-carrierprotein- + 10-methyl-dodecanoyl-ACP => CO2 + ACP + 12-methyl-3-oxo-tetra-decanoyl-ACP in the cytosol. 10-methyl-dodecanoyl-ACP:malonyl-[acyl-carrier-protein] C-acyltransferase (decarboxylating) (EC 2.3.1.0), encoded by 47715_._142_._peg_._961 and 47715_._142_._peg_._966.
- NADPH + H+ + 12-methyl-3-oxo-tetra-decanoyl-ACP => NADP + 12-methyl-3-hydroxy-tetra-decanoyl-ACP in the cytosol. 12-methyl-3-oxo-tetra-decanoyl-ACP:NADP+ oxidoreductase (EC 1.1.1.0), no gene assigned.
- 12-methyl-3-hydroxy-tetra-decanoyl-ACP => H2O + 12-methyl-trans-tetra-dec-2-enoyl-ACP in the cytosol. 12-methyl-3-hydroxy-tetra-decanoyl-ACP hydro-lyase (EC 4.2.1.0), no gene assigned.
- NADPH + H+ + 12-methyl-trans-tetra-dec-2-enoyl-ACP => NADP + 12-methyl-tetra-decanoyl-ACP in the cytosol. 12-methyl-trans-tetra-dec-2-enoyl-ACP:NADP+ oxidoreductase (A-specific) (EC 1.3.1.0), no gene assigned.
- Malonyl-acyl-carrierprotein- + 12-methyl-tetra-decanoyl-ACP => CO2 + ACP + 14-methyl-3-oxo-hexa-decanoyl-ACP in the cytosol. 12-methyl-tetra-decanoyl-ACP:malonyl-[acyl-carrier-protein] C-acyltransferase (decarboxylating) (EC 2.3.1.0), encoded by 47715_._142_._peg_._961 and 47715_._142_._peg_._966.
- NADPH + H+ + 14-methyl-3-oxo-hexa-decanoyl-ACP => NADP + 14-methyl-3-hydroxy-hexa-decanoyl-ACP in the cytosol. 14-methyl-3-oxo-hexa-decanoyl-ACP:NADP+ oxidoreductase (EC 1.1.1.0), no gene assigned.
- 14-methyl-3-hydroxy-hexa-decanoyl-ACP => H2O + 14-methyl-trans-hexa-dec-2-enoyl-ACP in the cytosol. 14-methyl-3-hydroxy-hexa-decanoyl-ACP hydro-lyase (EC 4.2.1.0), no gene assigned.
- NADPH + H+ + 14-methyl-trans-hexa-dec-2-enoyl-ACP => NADP + 14-methyl-hexa-decanoyl-ACP in the cytosol. 14-methyl-trans-hexa-dec-2-enoyl-ACP:NADP+ oxidoreductase (A-specific) (EC 1.3.1.0), no gene assigned.
- => DNA replication in the cytosol. DNA replication, encoded by (47715_._142_._peg_._1015 or 47715_._142_._peg_._1016) and (47715_._142_._peg_._1037 or 47715_._142_._peg_._1038 or 47715_._142_._peg_._1039) and (47715_._142_._peg_._1271 or 47715_._142_._peg_._264 or 47715_._142_._peg_._266 or 47715_._142_._peg_._271) and (47715_._142_._peg_._644 or 47715_._142_._peg_._645) and (47715_._142_._peg_._679 or 47715_._142_._peg_._680) and 47715_._142_._peg_._1394 and 47715_._142_._peg_._2236 and 47715_._142_._peg_._272 and 47715_._142_._peg_._273 and 47715_._142_._peg_._277 and 47715_._142_._peg_._278 and 47715_._142_._peg_._591 and 47715_._142_._peg_._592 and 47715_._142_._peg_._600 and 47715_._142_._peg_._625 and 47715_._142_._peg_._636 and 47715_._142_._peg_._637 and 47715_._142_._peg_._851 and 47715_._142_._peg_._857.
- ATP + Guanidinoethyl methyl phosphate <=> ADP + H+ + N'-Phosphoguanidinoethyl methyl phosphate in the cytosol. ATP:guanidinoethyyl-methyl-phosphate phosphotransferase (EC 2.7.3.7), encoded by 47715_._142_._peg_._2948.
- ATP + H+ + ribose-5-phosphate <=> ADP + Ribose 1,5-bisphosphate in the cytosol. ATP:D-ribose-5-phosphate 1-phosphotransferase (EC 2.7.1.18), encoded by 47715_._142_._peg_._1650.
- 24 UDP-glucose + Isopentadecanoyllipoteichoic acid (n=24), linked, unsubstituted <=> 24 UDP + Isopentadecanoyllipoteichoic acid (n=24), linked, glucose substituted in the cytosol. isopentadecanoyl-lipoteichoic acid synthesis (n=24), linked, glucose substituted (EC 2.4.1.52), encoded by 47715_._142_._peg_._1788 or 47715_._142_._peg_._1789 or 47715_._142_._peg_._1980 or 47715_._142_._peg_._1981 or 47715_._142_._peg_._2501 or 47715_._142_._peg_._2502.
- CMP-N-acetylneuraminate + GT1a <=> CMP + H+ + GQ1 in the cytosol. rxn03463 (EC 2.4.99.8), encoded by 47715_._142_._peg_._1006.
- Neu5Ac + GT1b <=> H2O + GQ1 in the cytosol. Acylneuraminyl hydrolase (EC 3.2.1.18), encoded by 47715_._142_._peg_._1471.
- H2O + LACT <=> D-Glucose + Galactose in the cytosol. Lactose galactohydrolase (EC 3.2.1.108, 3.2.1.23), encoded by 47715_._142_._peg_._3017 or 47715_._142_._peg_._1974 or 47715_._142_._peg_._3016 or 47715_._142_._peg_._1974.
- H2O + Maltopentaose <=> D-Glucose + Maltotetraose in the cytosol. Maltodextrin glucosidase (maltopentaose), encoded by 47715_._142_._peg_._1774 or 47715_._142_._peg_._1775 or 47715_._142_._peg_._336.
- 2 H+ + 2 Glucose-1-phosphate <=> D-Glucose + D-glucose-1,6-biphosphate in the cytosol. D-Glucose-1-phosphate:D-glucose-1-phosphate 6-phosphotransferase (EC 2.7.1.41), encoded by 47715_._142_._peg_._222 or 47715_._142_._peg_._352.
- H2O + Maltohexaose <=> D-Glucose + Maltopentaose in the cytosol. Maltodextrin glucosidase (maltohexaose), encoded by 47715_._142_._peg_._1774 or 47715_._142_._peg_._1775 or 47715_._142_._peg_._336.
- H2O + Maltotetraose <=> D-Glucose + Amylotriose in the cytosol. Maltodextrin glucosidase (maltotetraose), encoded by 47715_._142_._peg_._1774 or 47715_._142_._peg_._1775 or 47715_._142_._peg_._336.
- D-Glucose <=> D-Fructose in the cytosol. D-glucose aldose-ketose-isomerase (EC 5.3.1.5), encoded by 47715_._142_._peg_._1681.
- H2O + Maltoheptaose <=> D-Glucose + Maltohexaose in the cytosol. Maltodextrin glucosidase (maltoheptaose), encoded by 47715_._142_._peg_._1774 or 47715_._142_._peg_._1775 or 47715_._142_._peg_._336.
- H2O + alpha-Methyl-D-glucoside <=> D-Glucose + Methanol in the cytosol. beta-glucosidase (methyl-alpha-D-glucoside) (EC 3.2.1.21), encoded by 47715_._142_._peg_._1471.
- H2O + beta-Methylglucoside <=> D-Glucose + Methanol in the cytosol. beta-glucosidase (EC 3.2.1.21), encoded by 47715_._142_._peg_._1471.
- H2O + GA1 <=> Galactose + GA2 in the cytosol. Gal-beta1->3GalNAc-beta1->4Gal-beta1->4Glc-beta1->1'Cer galactohydrolase (EC 3.2.1.23), encoded by 47715_._142_._peg_._1974.
- H2O + GM2 <=> Neu5Ac + GA2 in the cytosol. rxn06752 (EC 3.2.1.18), encoded by 47715_._142_._peg_._1471.
- Neu5Ac + LacCer <=> H2O + GM3 in the cytosol. rxn06394 (EC 3.2.1.18), encoded by 47715_._142_._peg_._1471.
- H2O + GT1b <=> Neu5Ac + GD1b in the cytosol. rxn03467 (EC 3.2.1.18), encoded by 47715_._142_._peg_._1471.
- Neu5Ac + GM1 <=> H2O + GD1a in the cytosol. rxn06760 (EC 3.2.1.18), encoded by 47715_._142_._peg_._1471.
- CMP-N-acetylneuraminate + GD1a <=> CMP + H+ + GT1b in the cytosol. rxn03185 (EC 2.4.99.8), encoded by 47715_._142_._peg_._1006.
- CMP-N-acetylneuraminate + GM1 <=> CMP + H+ + GD1b in the cytosol. rxn06759 (EC 2.4.99.8), encoded by 47715_._142_._peg_._1006.